model_modified (SysBioChalmers/EnzymeConstrained_humanModels): Transport, endoplasmic reticular
Organism: Homo sapiens
70 reactions and 32 genes.

1. HMR_7300
   (alpha-D-mannosyl)7-beta-D-mannosyl-diacetylchitobiosyl-L-asparagine, isoform B (protein) [endoplasmic reticulum] -> (alpha-D-mannosyl)7-beta-D-mannosyl-diacetylchitobiosyl-L-asparagine, isoform B (protein) [Golgi apparatus]

2. HMR_1619, EC 6.2.1.7
   3alpha,7alpha,12alpha-trihydroxy-5beta-cholestanate [cytosol] <-> 3alpha,7alpha,12alpha-trihydroxy-5beta-cholestanate [endoplasmic reticulum]
   Genes: SLC27A5 or SLC27A2

3. 7Alpha-Hydroxycholest-4-En-3-One 12Alpha-Hydroxylase (HMR_1631), EC 1.14.13.95
   25(R)THCA-CoA [cytosol] <-> 25(R)THCA-CoA [endoplasmic reticulum]
   Genes: CYP8B1

4. HMR_1695
   3alpha,7alpha-dihydroxy-5beta-cholestanate [cytosol] <-> 3alpha,7alpha-dihydroxy-5beta-cholestanate [endoplasmic reticulum]

5. HMR_7307
   (alpha-D-mannosyl)8-beta-D-mannosyl-diacetylchitobiosyl-L-asparagine (protein) [endoplasmic reticulum] -> (alpha-D-mannosyl)8-beta-D-mannosyl-diacetylchitobiosyl-L-asparagine (protein) [Golgi apparatus]

6. HMR_1809
   5beta-cholestan-3alpha,7alpha,12alpha-triol [cytosol] <-> 5beta-cholestan-3alpha,7alpha,12alpha-triol [endoplasmic reticulum]

7. HMR_0461
   PC-LD pool [cytosol] <-> PC-LD pool [endoplasmic reticulum]
   Genes: PCTP

8. HMR_0664
   TAG-LD pool [cytosol] <-> TAG-LD pool [endoplasmic reticulum]
   Genes: DAGLA or DAGLB

9. HMR_0730
   ceramide pool [cytosol] <-> ceramide pool [endoplasmic reticulum]
   Genes: VAPA or CERT1 or VAPB or CSNK1G2 or PPM1L or PRKD1

10. HMR 0966 (HMR_0966)
   5(S)-HETE [cytosol] -> 5(S)-HETE [endoplasmic reticulum]

11. HMR_1035
   GSH [cytosol] <-> GSH [endoplasmic reticulum]

12. HMR_1269
   10,11-dihydro-LTB4-CoA [cytosol] -> 10,11-dihydro-LTB4-CoA [endoplasmic reticulum]

13. Prostaglandin-Endoperoxide Synthase (HMR_1392), EC 1.14.99.1
   2 H+ [cytosol] + prostaglandin G1 [cytosol] <-> H2O [endoplasmic reticulum] + prostaglandin H1 [cytosol]
   Genes: PTGS2 or PTGS1

14. HMR_2554
   leukotriene B5 [cytosol] <-> leukotriene B5 [endoplasmic reticulum]

15. HMR_2777
   L-carnitine [cytosol] <-> L-carnitine [endoplasmic reticulum]
   Genes: SLC22A5

16. HMR_4856
   glucose-6-phosphate [cytosol] <-> glucose-6-phosphate [endoplasmic reticulum]
   Genes: GPI or SLC37A4

17. HMR_4878
   UDP-glucose [cytosol] <-> UDP-glucose [endoplasmic reticulum]

18. HMR_4906
   ADP [endoplasmic reticulum] + ATP [cytosol] -> ADP [cytosol] + ATP [endoplasmic reticulum]

19. HMR_4942
   formate [cytosol] <-> formate [endoplasmic reticulum]
   Genes: SLC19A1

20. HMR_5027
   glucose [cytosol] <-> glucose [endoplasmic reticulum]
   Genes: SLC2A1

21. HMR_5342
   H+ [cytosol] + Pi [cytosol] <-> H+ [endoplasmic reticulum] + Pi [endoplasmic reticulum]
   Genes: SLC17A7 or SLC17A3

22. HMR_6386
   glucose-6-phosphate [cytosol] + Pi [endoplasmic reticulum] -> glucose-6-phosphate [endoplasmic reticulum] + Pi [cytosol]
   Genes: SLC37A4

23. HMR_6425
   alpha-tocotrienol [cytosol] <-> alpha-tocotrienol [endoplasmic reticulum]

24. HMR_6440
   gamma-tocotrienol [cytosol] <-> gamma-tocotrienol [endoplasmic reticulum]

25. HMR_6463
   gamma-tocopherol [cytosol] <-> gamma-tocopherol [endoplasmic reticulum]

26. HMR_6475
   alpha-tocopherol [cytosol] <-> alpha-tocopherol [endoplasmic reticulum]

27. HMR 6629 (HMR_6629)
   retinol [cytosol] <-> retinol [endoplasmic reticulum]

28. HMR_6797
   triiodothyronine [cytosol] <-> triiodothyronine [endoplasmic reticulum]

29. HMR_7272
   dolichyl-phosphate-D-mannose [cytosol] -> dolichyl-phosphate-D-mannose [endoplasmic reticulum]

30. HMR_7273
   G00006 [cytosol] -> G00006 [endoplasmic reticulum]

31. HMR_7649
   estradiol-17beta 3-glucuronide [cytosol] <-> estradiol-17beta 3-glucuronide [endoplasmic reticulum]
   Genes: SLCO1A2 or SLCO4A1 or SLCO1B3 or SLCO1B1 or SLCO1C1

32. HMR_7789
   FADH2 [cytosol] -> FADH2 [endoplasmic reticulum]

33. HMR 7944 (HMR_7944)
   estrone 3-sulfate [cytosol] <-> estrone 3-sulfate [endoplasmic reticulum]

34. HMR 7947 (HMR_7947)
   pregnenolone sulfate [cytosol] <-> pregnenolone sulfate [endoplasmic reticulum]

35. HMR 7949 (HMR_7949)
   cholesterol-sulfate [cytosol] <-> cholesterol-sulfate [endoplasmic reticulum]

36. HMR_7963
   estrone-glucuronide [cytosol] <-> estrone-glucuronide [endoplasmic reticulum]

37. HMR_7966
   androsterone-glucuronide [cytosol] <-> androsterone-glucuronide [endoplasmic reticulum]

38. HMR_7981
   etiocholan-3alpha-ol-17-one 3-glucuronide [cytosol] <-> etiocholan-3alpha-ol-17-one 3-glucuronide [endoplasmic reticulum]

39. HMR_7985
   16-glucuronide-estriol [cytosol] <-> 16-glucuronide-estriol [endoplasmic reticulum]

40. HMR_7989
   5alpha-dihydrotestosterone-glucuronide [cytosol] <-> 5alpha-dihydrotestosterone-glucuronide [endoplasmic reticulum]

41. HMR_8234
   sphingosine-1-phosphate [cytosol] <-> sphingosine-1-phosphate [endoplasmic reticulum]

42. HMR_8239
   sphinganine-1-phosphate [cytosol] <-> sphinganine-1-phosphate [endoplasmic reticulum]

43. HMR_8350
   D-glucurono-6,3-lactone [cytosol] <-> D-glucurono-6,3-lactone [endoplasmic reticulum]

44. HMR_8851
   testosterone glucuronide [cytosol] <-> testosterone glucuronide [endoplasmic reticulum]

45. HMR_8914
   leukotriene A4 [cytosol] <-> leukotriene A4 [endoplasmic reticulum]

46. HMR 9177 (HMR_9177)
   etiocholanolone [cytosol] <-> etiocholanolone [endoplasmic reticulum]

47. Acetyl Coenzyme A Transport (ACCOAtr)
   acetyl-CoA [cytosol] <-> acetyl-CoA [endoplasmic reticulum]
   Genes: SLC33A1

48. Glucuronidated Compound Transport (BILDGLCURtr)
   bilirubin-bisglucuronoside [cytosol] <-> bilirubin-bisglucuronoside [endoplasmic reticulum]

49. Transport of Ebastine (EBASTINEtr), EC 3.6.1.23
   ebastine [endoplasmic reticulum] <-> ebastine [cytosol]

50. Phosphate Transport, Endoplasmic Reticulum (PIter)
   Pi [endoplasmic reticulum] <-> Pi [cytosol]
   Genes: SLC37A4
   Evidence: PMID 11879177

51. Postulated Transport Reaction (r0989)
   choloyl-CoA [endoplasmic reticulum] <-> choloyl-CoA [cytosol]
   Evidence: PMID 10884298, 6469982

52. Facilitated Diffusion (r0994)
   Chenodeoxycholate [cytosol] <-> Chenodeoxycholate [endoplasmic reticulum]
   Evidence: PMID 15975683

53. ATP-Binding Cassette (ABC) Tcdb:3.A.1.208.8 (r2505)
   ATP [cytosol] + H2O [cytosol] + sulfotaurolithocholate [cytosol] -> ADP [cytosol] + H+ [cytosol] + Pi [cytosol] + sulfotaurolithocholate [extracellular]
   Genes: ABCC1
   Evidence: PMID 17404808

54. Transport of 5-HPETE into the Enterocytes (HPETFABP1tc)
   2 5(S)-HPETE [cytosol] <-> 2 5(S)-HPETE [endoplasmic reticulum]
   Genes: FABP1
   Evidence: PMID 9555061, 9054409, 9082452

55. Transport of Octadecenoyl Coeznyme A into the Enterocytes (OCDEAFABP1tc)
   2 oleate [cytosol] <-> 2 oleate [endoplasmic reticulum]
   Genes: FABP1
   Evidence: PMID 9555061, 9054409, 9082452

56. Transport of Lysophosphatidylethanolamine (PEHSFABPe)
   2 PE-LD pool [cytosol] <-> 2 PE-LD pool [endoplasmic reticulum]
   Genes: FABP1
   Evidence: PMID 9555061, 9054409, 9082452

57. Transport of Palmitoyl Coenzyme A (PMTCOAFABP1tc)
   2 palmitoyl-CoA [cytosol] <-> 2 palmitoyl-CoA [endoplasmic reticulum]
   Genes: FABP1
   Evidence: PMID 9555061, 9054409, 9082452

58. Transport of Farnesyl Diphosphate into the Endoplasmic Reticulum (FRDPtcr)
   farnesyl-PP [cytosol] <-> farnesyl-PP [endoplasmic reticulum]

59. Transport of Lithocholate, Intracellular (C03990tr)
   lithocholate [endoplasmic reticulum] <-> lithocholate [cytosol]

60. Intracellular Transport of Cortisone (CORTSNti)
   cortisone [endoplasmic reticulum] <-> cortisone [cytosol]
   Evidence: PMID 20649839, 16317684

61. Transport of 16Alpha-Hydroxydehydroepiandrosterone, Endoplasmatic Reticulum (EANDRSTRNtr)
   16alpha-hydroxydehydroepiandrosterone [endoplasmic reticulum] + ATP [cytosol] + H2O [cytosol] -> ADP [cytosol] + H+ [cytosol] + Pi [cytosol] + 16alpha-hydroxydehydroepiandrosterone [cytosol]
   Evidence: PMID 15290871

62. Transport of Cocaine, Endoplasmic Reticulum (COKEtr)
   cocaine [cytosol] <-> cocaine [endoplasmic reticulum]

63. Phytoceramide Transport, Endoplasmatic Reticulum (PHCRMter)
   Phytoceramide [cytosol] -> Phytoceramide [endoplasmic reticulum]

64. Dihydroceramide Transport, Endoplasmatic Reticulum (DHCRMter)
   dihydroceramide pool [cytosol] -> dihydroceramide pool [endoplasmic reticulum]

65. Phytosphingosine Transport, from Er to Cytosol (Flippase?) (PHSPHINGStr)
   Phytosphingosine [endoplasmic reticulum] -> Phytosphingosine [cytosol]

66. HMR_4894
   O2 [cytosol] <-> O2 [endoplasmic reticulum]

67. HMR_4880
   UDP-glucuronate [cytosol] + UMP [endoplasmic reticulum] <-> UDP-glucuronate [endoplasmic reticulum] + UMP [cytosol]
   Genes: SLC35D1

68. UDPglca Endoplasmic Reticulum Transport via UMP Antiport (UDPGLCAter)
   UDP-glucuronate [endoplasmic reticulum] + UMP [cytosol] <-> UDP-glucuronate [cytosol] + UMP [endoplasmic reticulum]
   Genes: SLC35D1
   Evidence: PMID 11322953

69. HMR_4881
   UDP-N-acetylglucosamine [cytosol] + UMP [endoplasmic reticulum] -> UDP-N-acetylglucosamine [endoplasmic reticulum] + UMP [cytosol]
   Genes: SLC35D2

70. HMR 6385 (HMR_6385)
   UDP-galactose [cytosol] + UMP [endoplasmic reticulum] -> UDP-galactose [endoplasmic reticulum] + UMP [cytosol]
   Genes: SLC35A2

Genes: SLC27A5, SLC27A2, CYP8B1, PCTP, DAGLA, DAGLB, VAPA, CERT1, VAPB, CSNK1G2, PPM1L, PRKD1, PTGS2, PTGS1, SLC22A5, GPI, SLC37A4, SLC35D1, SLC35D2, SLC19A1, SLC2A1, SLC17A7, SLC17A3, SLC35A2, SLCO1A2, SLCO4A1, SLCO1B3, SLCO1B1, SLCO1C1, SLC33A1, ABCC1, FABP1